De Novo Triacylglycerol Biosynthesis TG(15:0/18:1(9Z)/24:0) (SMP0064889, PW065899)

Organism: Mus musculus
Category: Metabolic

Description
A triglyceride (TG, triacylglycerol, TAG, or triacylglyceride) is an ester derived from glycerol and three fatty acids. Triglycerides are the main constituents of body fat in humans and other animals, as well as vegetable fat. They are also present in the blood to enable the bidirectional transference of adipose fat and blood glucose from the liver, and are a major component of human skin oils (Wikipedia). De novo biosynthesis of triglycerides is also known as the phosphatidic acid pathway, and it is mainly associated with the liver and adipose tissue. All membrane-localized enzymes are coloured dark green in the image. First, dihydroxyacetone phosphate (or glycerone phosphate) from glycolysis is used by the cytosolic enzyme glycerol-3-phosphate dehydrogenase [NAD(+)] to synthesize sn-glycerol 3-phosphate. Second, the mitochondrial outer membrane enzyme glycerol-3-phosphate acyltransferase esterifies an acyl-group to the sn-1 position of sn-glycerol 3-phosphate to form 1-acyl-sn-glycerol 3-phosphate (lysophosphatidic acid or LPA). The next three steps are localized to the endoplasmic reticulum membrane. The enzyme 1-acyl-sn-glycerol-3-phosphate acyltransferase converts LPA into phosphatidic acid (1,2-diacyl-sn-glycerol 3-phosphate) by esterifying an acyl-group to the sn-2 position of the glycerol backbone. Next, magnesium-dependent phosphatidate phosphatase catalyzes the conversion of phosphatidic acid into diacylglycerol. Last, the enzyme diacylglycerol O-acyltransferase synthesizes triacylglycerol from diacylglycerol and a fatty acyl-CoA.

Steps
1. NADH + Dihydroxyacetone phosphate + Hydrogen Ion => NAD + Glycerol 3-phosphate; catalyst: Glycerol-3-phosphate dehydrogenase [NAD(+)], cytoplasmic (Gpd1)
2. Pentadecanoyl-CoA + Glycerol 3-phosphate => Coenzyme A + LPA(15:0/0:0); catalyst: Glycerol-3-phosphate acyltransferase 1, mitochondrial (Gpam)
3. Transport: LPA(15:0/0:0) [Mitochondrial Outer Membrane] => LPA(15:0/0:0) [Endoplasmic Reticulum Membrane]
4. Oleoyl-CoA + LPA(15:0/0:0) => Coenzyme A + PA(15:0/18:1(9Z)); catalyst: 1-acyl-sn-glycerol-3-phosphate acyltransferase beta (Agpat2)
5. Water + PA(15:0/18:1(9Z)) => DG(15:0/18:1(9Z)/0:0) + Phosphate; catalyst: Phosphatidate phosphatase LPIN1 (Lpin1)
6. DG(15:0/18:1(9Z)/0:0) + Tetracosanoyl-CoA => Coenzyme A + TG(15:0/18:1(9Z)/24:0); catalyst: Diacylglycerol O-acyltransferase 1 (Dgat1)

Linked pathways
Glycolysis via Dihydroxyacetone phosphate

Proteins
Diacylglycerol O-acyltransferase 1 (Dgat1, Q9Z2A7); Glycerol-3-phosphate acyltransferase 1, mitochondrial (Gpam, Q61586); Phosphatidate phosphatase LPIN1 (Lpin1, Q91ZP3); 1-acyl-sn-glycerol-3-phosphate acyltransferase beta (Agpat2, Q8K3K7); Glycerol-3-phosphate dehydrogenase [NAD(+)], cytoplasmic (Gpd1, P13707)

Metabolites
Coenzyme A; DG(15:0/18:1(9Z)/0:0); Dihydroxyacetone phosphate; Glycerol 3-phosphate; Hydrogen Ion; LPA(15:0/0:0); NAD; NADH; Oleoyl-CoA; PA(15:0/18:1(9Z)); Pentadecanoyl-CoA; Phosphate; TG(15:0/18:1(9Z)/24:0); Tetracosanoyl-CoA; Water